EMBL GEMs Acidobacterium ailaaui PMMR2: Pentose phosphate pathway
Organism: Acidobacterium ailaaui PMMR2
11 reactions and 13 genes.
The model file names no subsystems; reactions are grouped by the subsystem or pathway that their identifiers have in BiGG, VMH, KEGG or MetaCyc, so a group may be only a fragment of its pathway.

- 2-Dehydro-3-deoxy-D-gluconate 6-phosphate -> Glyceraldehyde 3-phosphate + Pyruvate in the cytosol. 2-dehydro-3-deoxy-phosphogluconate aldolase (EC 4.1.2.55), encoded by WP_026443362.1.
- Glyceraldehyde 3-phosphate + Sedoheptulose 7-phosphate <-> D-Erythrose 4-phosphate + D-Fructose 6-phosphate in the cytosol. Transaldolase (EC 2.2.1.2), encoded by WP_026442043.1 or WP_026442069.1.
- D-Erythrose 4-phosphate + D-Xylulose 5-phosphate <-> D-Fructose 6-phosphate + Glyceraldehyde 3-phosphate in the cytosol. Transketolase (EC 2.2.1.1), encoded by WP_044934315.1.
- Alpha-D-Ribose 5-phosphate + D-Xylulose 5-phosphate <-> Glyceraldehyde 3-phosphate + Sedoheptulose 7-phosphate in the cytosol. Transketolase (EC 2.2.1.1), encoded by WP_044934315.1.
- D-Glucose 6-phosphate + NADP+ <-> 6-phospho-D-glucono-1,5-lactone + H+ + NADPH in the cytosol. Glucose 6-phosphate dehydrogenase (EC 1.1.1.49), encoded by WP_026442686.1 or WP_026442827.1.
- 6-phospho-D-glucono-1,5-lactone + H2O -> 6-Phospho-D-gluconate + H+ in the cytosol. 6-phosphogluconolactonase (EC 3.1.1.31), encoded by WP_026442604.1 or WP_026442687.1 or WP_081823775.1.
- 6-Phospho-D-gluconate + NADP+ -> CO2 + NADPH + D-Ribulose 5-phosphate in the cytosol. Phosphogluconate dehydrogenase (EC 1.1.1.44), encoded by WP_026442685.1.
- D-Ribulose 5-phosphate <-> D-Xylulose 5-phosphate in the cytosol. Ribulose 5-phosphate 3-epimerase (EC 5.1.3.1), encoded by WP_026443456.1.
- Alpha-D-Ribose 5-phosphate <-> D-Ribulose 5-phosphate in the cytosol. Ribose-5-phosphate isomerase (EC 5.3.1.6), encoded by WP_026442683.1.
- D-Glucose 6-phosphate <-> Beta D glucose 6 phosphate in the cytosol. Glucose 6 phosphate isomerase (EC 5.3.1.9), encoded by WP_026442982.1.
- NADP+ + Beta D glucose 6 phosphate -> 6-phospho-D-glucono-1,5-lactone + H+ + NADPH in the cytosol. Beta-D-Glucose-6-phosphate NADP+ 1-oxoreductase (EC 1.1.1.49), encoded by WP_026442686.1.

Genes: WP_026443362.1, WP_026442686.1, WP_026442827.1, WP_026442982.1, WP_026442685.1, WP_026442604.1, WP_026442687.1, WP_081823775.1, WP_026443456.1, WP_026442683.1, WP_026442043.1, WP_026442069.1, WP_044934315.1